One subsystem of GCA_000024945.1 (dienerlab/2026_strain_course), a genome-scale metabolic model of an organism or community that the file does not name: 15 reactions and 1 gene.

- H2O + NAD => 2 H+ + AMP + Nicotinamide ribonucleotide in the cytosol. NAD+ phosphohydrolase (EC 3.6.1.23, 3.6.1.9), encoded by CP001820_1_1362. KEGG R00103; MetaNetX MNXR101861.
- H2O + FAD => 2 H+ + AMP + FMN in the cytosol. FAD nucleotidohydrolase (EC 3.6.1.23, 3.6.1.9), encoded by CP001820_1_1362. KEGG R00160; MetaNetX MNXR99209.
- H2O + UDP-glucose => 2 H+ + UMP + Glucose-1-phosphate in the cytosol. UDP-glucose glucophosphohydrolase (EC 3.6.1.23, 3.6.1.9), encoded by CP001820_1_1362. MetaNetX MNXR105070.
- H2O + GTP => PPi + 2 H+ + GMP in the cytosol. GTP diphosphohydrolase (diphosphate-forming) (EC 3.6.1.23, 3.6.1.9), encoded by CP001820_1_1362. KEGG R00426; MetaNetX MNXR102052.
- H2O + 3-phosphoadenylylsulfate => 2 H+ + Adenosine 3-5-bisphosphate + Sulfate in the cytosol. 3'-phosphoadenylyl-sulfate sulfohydrolase (EC 3.6.1.23, 3.6.1.9), encoded by CP001820_1_1362. KEGG R00507; MetaNetX MNXR102378.
- H2O + UTP => PPi + 2 H+ + UMP in the cytosol. Uridine triphosphate pyrophosphohydrolase (EC 3.6.1.23, 3.6.1.9), encoded by CP001820_1_1362. KEGG R00662; MetaNetX MNXR102055.
- H2O + ITP => PPi + 2 H+ + IMP in the cytosol. Inosine 5'-triphosphate pyrophosphohydrolase (EC 3.6.1.23, 3.6.1.9), encoded by CP001820_1_1362. KEGG R00720; MetaNetX MNXR102056.
- H2O + dGTP => PPi + 2 H+ + dGMP in the cytosol. 2'-Deoxyguanosine 5'-triphosphate diphosphohydrolase (EC 3.6.1.23, 3.6.1.9), encoded by CP001820_1_1362. KEGG R01855; MetaNetX MNXR102049.
- H2O + dUTP => PPi + 2 H+ + dUMP in the cytosol. dUTP nucleotidohydrolase (EC 3.6.1.23, 3.6.1.9), encoded by CP001820_1_1362. KEGG R02100; MetaNetX MNXR97822.
- H2O + XTP => PPi + 2 H+ + XMP in the cytosol. XTP pyrophosphohydrolase (EC 3.6.1.23, 3.6.1.9), encoded by CP001820_1_1362. KEGG R02720; MetaNetX MNXR102051.
- H2O + Deamido-NAD => 2 H+ + AMP + Nicotinate ribonucleotide in the cytosol. Deamino-NAD+ nucleotidohydrolase (EC 3.6.1.23, 3.6.1.9), encoded by CP001820_1_1362. KEGG R03004; MetaNetX MNXR97624.
- H2O + Dephospho-CoA => 2 H+ + AMP + Phosphopantetheine in the cytosol. Dephospho-CoA nucleotidohydrolase (EC 3.6.1.23, 3.6.1.9), encoded by CP001820_1_1362. KEGG R03036; MetaNetX MNXR97763.
- H2O + dITP => PPi + 2 H+ + dIMP in the cytosol. 2'-Deoxyinosine-5'-triphosphate pyrophosphohydrolase (EC 3.6.1.23, 3.6.1.9), encoded by CP001820_1_1362. KEGG R03531; MetaNetX MNXR102050.
- H2O + Dinucleotide => 2 Mononucleotide in the cytosol. Dinucleotide nucleotidohydrolase (EC 3.6.1.23, 3.6.1.9), encoded by CP001820_1_1362. KEGG R00056; MetaNetX MNXR106363.
- H2O + 6-Thioinosine-5'-triphosphate => PPi + H+ + 6-Thioinosine 5'-monophosphate in the cytosol. inosine triphosphate pyrophosphatase (EC 3.6.1.23, 3.6.1.9), encoded by CP001820_1_1362. KEGG R08243; MetaNetX MNXR111800.

Subsystem: tunicamycin biosynthesis